Fatty acid biosynthesis in Phocaeicola vulgatus
Subsystem of 821.4651 (emmamglass/PATHGENN), a genome-scale metabolic model of Phocaeicola vulgatus. It holds 42 reactions and 26 genes.
The model file names no subsystems; reactions are grouped by the subsystem or pathway that their identifiers have in BiGG, VMH, KEGG or MetaCyc, so a group may be only a fragment of its pathway.
Gene identifiers with a prefix, such as bvu:BVU_1026, appear to be sequence matches in KEGG and can belong to other species.

reaction | equation | compartment | EC | gene rule | PMID
Fatty-Acid Synthase | (R)-3-Hydroxyoctanoyl-[acyl-carrier protein] ⇌ (2E)-Octenoyl-[acp] + H2O | cytosol | 2.3.1.85, 2.3.1.86, 4.2.1.58 | bvu:BVU_1026 or marb:CJ263_06065 or bvu:BVU_0098 | -
Trans Oct-2-Enoyl-[Acp] Reductase | NAD + Octanoyl-ACP ⇌ NADH + H+ + (2E)-Octenoyl-[acp] | cytosol | 1.3.1.9, 2.3.1.86 | bvu:BVU_2790 or bvu:BVU_1986 | -
Enoyl-[Acyl-Carrier-Protein] Reductase (Nadph) (N-C8:0) | NADPH + H+ + (2E)-Octenoyl-[acp] ⇌ NADP + Octanoyl-ACP | cytosol | 1.3.1.10, 1.3.1.39, 2.3.1.85 | bvu:BVU_1986 | -
3-oxo-decanoyl-[acyl-carrier protein] synthase | Octanoyl-ACP + Malonyl-acyl-carrierprotein- ⇌ 3-oxodecanoyl-acp + CO2 + ACP | cytosol | 2.3.1.179, 2.3.1.180, 2.3.1.41 | muh:HYN43_023280 or bvu:BVU_1012 or bdo:EL88_24245 or bvu:BVU_1050 or aok:A3BBH6_12050 or bvu:BVU_1018 | -
(3R)-3-Hydroxydecanoyl-[acyl-carrier-protein]:NADP+ oxidoreductase | NADP + (R)-3-Hydroxydecanoyl-[acyl-carrier protein] ⇌ NADPH + H+ + 3-oxodecanoyl-acp | cytosol | 1.1.1.100, 2.3.1.85, 2.3.1.86 | bvu:BVU_1011 or bvu:BVU_0384 or dwd:DSCW_59060 or vai:BU251_05405 | -
3-oxo-hexanoyl-[acyl-carrier protein] synthase | Butyryl-ACP + Malonyl-acyl-carrierprotein- ⇌ 3-Oxohexanoyl-[acp] + ACP + CO2 | cytosol | 2.3.1.179, 2.3.1.180, 2.3.1.41 | muh:HYN43_023280 or bvu:BVU_1012 or bdo:EL88_24245 or bvu:BVU_1050 or aok:A3BBH6_12050 or bvu:BVU_1018 | -
3-Hydroxyhexanoyl-[Acyl-Carrier Protein] Reductase | NADP + D-3-Hydroxyhexanoyl-[acp] ⇌ NADPH + 3-Oxohexanoyl-[acp] | cytosol | 1.1.1.100, 2.3.1.85, 2.3.1.86 | bvu:BVU_1011 or bvu:BVU_0384 or dwd:DSCW_59060 or vai:BU251_05405 | -
3-oxoacyl-[acyl-carrier-protein] synthase | Myristoyl-ACP + Malonyl-acyl-carrierprotein- ⇌ 3-oxohexadecanoyl-acp + CO2 + ACP | cytosol | 2.3.1.179, 2.3.1.180, 2.3.1.41 | muh:HYN43_023280 or bvu:BVU_1012 or bdo:EL88_24245 or bvu:BVU_1050 or aok:A3BBH6_12050 or bvu:BVU_1018 | -
(3R)-3-Hydroxypalmitoyl-[acyl-carrier-protein]:NADP+ oxidoreductase | NADP + 2 H+ + R-3-hydroxypalmitoyl-acyl-carrierprotein- ⇌ NADPH + 3-oxohexadecanoyl-acp | cytosol | 1.1.1.100, 2.3.1.85, 2.3.1.86 | bvu:BVU_1011 or bvu:BVU_0384 or dwd:DSCW_59060 or vai:BU251_05405 | -
Beta-Ketoacyl-Acp Synthetase | Dodecanoyl-ACP + Malonyl-acyl-carrierprotein- ⇌ 3-oxotetradecanoyl-acp + CO2 + ACP | cytosol | 2.3.1.179, 2.3.1.180, 2.3.1.41 | muh:HYN43_023280 or bvu:BVU_1012 or bdo:EL88_24245 or bvu:BVU_1050 or aok:A3BBH6_12050 or bvu:BVU_1018 | -
3-Oxo-Meristoyl-[Acyl-Carrier Protein] Reductase | NADP + HMA ⇌ NADPH + 3-oxotetradecanoyl-acp | cytosol | 1.1.1.100, 2.3.1.85, 2.3.1.86 | bvu:BVU_1011 or bvu:BVU_0384 or dwd:DSCW_59060 or vai:BU251_05405 | -
3-oxo-octanoyl-[acyl-carrier protein] synthase | Hexanoyl-ACP + H+ + Malonyl-acyl-carrierprotein- ⇌ 3-oxooctanoyl-acp + CO2 + ACP | cytosol | 2.3.1.179, 2.3.1.180, 2.3.1.41 | muh:HYN43_023280 or bvu:BVU_1012 or bdo:EL88_24245 or bvu:BVU_1050 or aok:A3BBH6_12050 or bvu:BVU_1018 | -
(3R)-3-Hydroxyoctanoyl-[acyl-carrier-protein]:NADP+ oxidoreductase | NADP + (R)-3-Hydroxyoctanoyl-[acyl-carrier protein] ⇌ NADPH + H+ + 3-oxooctanoyl-acp | cytosol | 1.1.1.100, 2.3.1.85, 2.3.1.86 | bvu:BVU_1011 or bvu:BVU_0384 or dwd:DSCW_59060 or vai:BU251_05405 | -
Acetoacetyl-[Acyl-Carrier Protein] Synthase | Acetyl-ACP + Malonyl-acyl-carrierprotein- ⇌ Acetoacetyl-ACP + CO2 + ACP | cytosol | 2.3.1.179, 2.3.1.180, 2.3.1.41 | muh:HYN43_023280 or bvu:BVU_1012 or bdo:EL88_24245 or bvu:BVU_1050 or aok:A3BBH6_12050 or bvu:BVU_1018 | -
(3R)-3-Hydroxybutanoyl-[acyl-carrier protein]:NADP+ oxidoreductase | NADP + (R)-3-Hydroxybutanoyl-[acyl-carrier protein] ⇌ NADPH + Acetoacetyl-ACP | cytosol | 1.1.1.100, 2.3.1.85, 2.3.1.86 | bvu:BVU_1011 or bvu:BVU_0384 or dwd:DSCW_59060 or vai:BU251_05405 | -
3-oxo-dodecanoyl-[acyl-carrier protein] synthase | Decanoyl-ACP + Malonyl-acyl-carrierprotein- ⇌ 3-oxododecanoyl-acp + CO2 + ACP | cytosol | 2.3.1.179, 2.3.1.180, 2.3.1.41 | muh:HYN43_023280 or bvu:BVU_1012 or bdo:EL88_24245 or bvu:BVU_1050 or aok:A3BBH6_12050 or bvu:BVU_1018 | -
3-Oxo-Dodecanoyl-[Acyl-Carrier Protein] Reductase | NADP + D-3-Hydroxydodecanoyl-[acp] ⇌ NADPH + 3-oxododecanoyl-acp | cytosol | 1.1.1.100, 2.3.1.85, 2.3.1.86 | bvu:BVU_1011 or bvu:BVU_0384 or dwd:DSCW_59060 or vai:BU251_05405 | -
3-Oxoacyl-[Acyl-Carrier-Protein] Synthase Homolog | hexadecanoyl-acp + H+ + Malonyl-acyl-carrierprotein- ⇌ 3-Oxostearoyl-[acp] + CO2 + ACP | cytosol | 2.3.1.-, 2.3.1.179, 2.3.1.41 | muh:HYN43_023280 or bvu:BVU_1012 or bdo:EL88_24245 or bvu:BVU_1050 or aok:A3BBH6_12050 or bvu:BVU_1018 | -
Fatty-Acyl-Acp Hydrolase (N-C8:0) | H2O + Octanoyl-ACP ⇌ octanoate + H+ + ACP | cytosol | 3.1.2.-, 3.1.2.14 | bvu:BVU_2557 | -
Fatty-Acyl-Acp Hydrolase (N-C10:0) | H2O + Decanoyl-ACP ⇌ Decanoate + H+ + ACP | cytosol | 3.1.2.-, 3.1.2.14 | bvu:BVU_2557 | -
3.1.2.21-RXN | H2O + Dodecanoyl-ACP ⇌ ddca + H+ + ACP | cytosol | 3.1.2.14, 3.1.2.21 | bvu:BVU_2557 | -
FabD | H+ + Malonyl-CoA + ACP ⇌ CoA + Malonyl-acyl-carrierprotein- | cytosol | 2.3.1.39, 2.3.1.85, 2.3.1.86 | bvu:BVU_3989 | -
Fatty-Acid Synthase | D-3-Hydroxyhexanoyl-[acp] ⇌ (2E)-Hexenoyl-[acp] + H2O | cytosol | 2.3.1.85, 2.3.1.86, 4.2.1.58 | bvu:BVU_1026 or marb:CJ263_06065 or bvu:BVU_0098 | -
Trans Hex-2-Enoyl-[Acp]-Reductase | NAD + Hexanoyl-ACP ⇌ NADH + H+ + (2E)-Hexenoyl-[acp] | cytosol | 1.3.1.9, 2.3.1.86 | bvu:BVU_2790 or bvu:BVU_1986 | -
Enoyl-[Acyl-Carrier-Protein] Reductase (Nadph) (N-C6:0) | NADPH + H+ + (2E)-Hexenoyl-[acp] ⇌ NADP + Hexanoyl-ACP | cytosol | 1.3.1.10, 1.3.1.39, 2.3.1.85 | bvu:BVU_1986 | -
Fatty-Acid Synthase | (R)-3-Hydroxydecanoyl-[acyl-carrier protein] ⇌ (2E)-Decenoyl-[acp] + H2O + H+ | cytosol | 2.3.1.85, 2.3.1.86, 4.2.1.58 | bvu:BVU_1026 or marb:CJ263_06065 or bvu:BVU_0098 | -
2enoyl-acp reductase (c10:0) | NAD + Decanoyl-ACP ⇌ NADH + 2 H+ + (2E)-Decenoyl-[acp] | cytosol | 1.3.1.9, 2.3.1.86 | bvu:BVU_2790 or bvu:BVU_1986 | -
Enoyl-[Acyl-Carrier-Protein] Reductase (Nadph) (N-C10:0) | NADPH + 2 H+ + (2E)-Decenoyl-[acp] ⇌ NADP + Decanoyl-ACP | cytosol | 1.3.1.10, 2.3.1.85 | bvu:BVU_1986 | -
Crotonoyl-[Acyl-Carrier-Protein] Hydratase | (R)-3-Hydroxybutanoyl-[acyl-carrier protein] ⇌ But-2-enoyl-[acyl-carrier protein] + H2O | cytosol | 4.2.1.58 | bvu:BVU_1026 or marb:CJ263_06065 or bvu:BVU_0098 | -
2enoyl-acp reductase (c4:0) | NAD + Butyryl-ACP ⇌ NADH + 2 H+ + But-2-enoyl-[acyl-carrier protein] | cytosol | 1.3.1.9, 2.3.1.86 | bvu:BVU_2790 or bvu:BVU_1986 | -
Enoyl-[Acyl-Carrier-Protein] Reductase (Nadph) (N-C4:0) | NADPH + 2 H+ + But-2-enoyl-[acyl-carrier protein] ⇌ NADP + Butyryl-ACP | cytosol | 1.3.1.10 | bvu:BVU_1986 | -
Fatty-Acid Synthase | D-3-Hydroxydodecanoyl-[acp] ⇌ (2E)-Dodecenoyl-[acp] + H2O | cytosol | 2.3.1.85, 2.3.1.86, 4.2.1.58 | bvu:BVU_1026 or marb:CJ263_06065 or bvu:BVU_0098 | -
Trans Dodec-2-Enoyl-[Acp] Reductase | NAD + Dodecanoyl-ACP ⇌ NADH + 2 H+ + (2E)-Dodecenoyl-[acp] | cytosol | 1.3.1.9, 2.3.1.86 | bvu:BVU_2790 or bvu:BVU_1986 | -
Enoyl-[Acyl-Carrier-Protein] Reductase (Nadph) (N-C12:0) | NADPH + 2 H+ + (2E)-Dodecenoyl-[acp] ⇌ NADP + Dodecanoyl-ACP | cytosol | 1.3.1.10, 1.3.1.39, 2.3.1.85 | bvu:BVU_1986 | -
Fatty-Acid Synthase | HMA ⇌ (2E)-Tetradecenoyl-[acp] + H2O | cytosol | 2.3.1.85, 2.3.1.86, 4.2.1.59 | bvu:BVU_1026 or marb:CJ263_06065 or bvu:BVU_0098 | -
C-acyltransferase(decarboxylating, oxoacyl- and enoyl-reducing) | NAD + Myristoyl-ACP ⇌ NADH + 2 H+ + (2E)-Tetradecenoyl-[acp] | cytosol | 1.3.1.9, 2.3.1.86 | bvu:BVU_2790 or bvu:BVU_1986 | -
C-acyltransferase(decarboxylating, oxoacyl- and enoyl-reducing and | NADP + Myristoyl-ACP ⇌ NADPH + 2 H+ + (2E)-Tetradecenoyl-[acp] | cytosol | 1.3.1.10, 2.3.1.85 | bvu:BVU_1986 | -
Fatty-Acid Synthase | R-3-hydroxypalmitoyl-acyl-carrierprotein- + 2 H+ ⇌ (2E)-Hexadecenoyl-[acp] + H2O | cytosol | 2.3.1.85, 2.3.1.86, 4.2.1.61 | bvu:BVU_1026 or marb:CJ263_06065 or bvu:BVU_0098 | -
2enoyl-acp reductase (c16:0) | NAD + hexadecanoyl-acp ⇌ NADH + H+ + (2E)-Hexadecenoyl-[acp] | cytosol | 1.3.1.9, 2.3.1.86 | bvu:BVU_2790 or bvu:BVU_1986 | -
Hexadecanoyl-[Acyl-Carrier Protein:Malonyl-Coa | NADPH + H+ + (2E)-Hexadecenoyl-[acp] ⇌ NADP + hexadecanoyl-acp | cytosol | 1.3.1.10, 2.3.1.85 | bvu:BVU_1986 | -
Acyl-Coenzyme A Ligase | Palmitate + ATP + CoA → Palmitoyl-CoA + PPi + AMP + H+ | cytosol | 6.2.1.3 | cdy:F3K33_18190 or bli:BL01325 or bvu:BVU_0009 or fva:FV113G1_24640 or bvu:BVU_3870 or bvu:BVU_3027 or bgm:CAL15_20670 or bvu:BVU_1484 | -
ACCOACr | ATP + Acetyl-CoA + H2CO3 → Malonyl-CoA + ADP + Phosphate + H+ | cytosol | 6.4.1.2 | bvu:BVU_1463 | -